Fatty acid biosynthesis (even-chain) in Homo sapiens
Subsystem of blankName (saracardoso/Metabolic_Models), a genome-scale metabolic model of Homo sapiens. It holds 30 reactions and 6 genes.

reaction | equation | compartment | EC | gene rule | PMID
MAR02152 | acetyl-[ACP] + H+ + malonyl-[ACP] → [ACP] + acetoacetyl-[ACP] + CO2 | cytosol | 2.3.1.85, 2.3.1.179 | OXSM or FASN | 11750882, 4452359, 6137188, 7567999, 7834997, 8962082
MAR02153 | acetoacetyl-[ACP] + H+ + NADPH → (R)-3-hydroxybutanoyl-[ACP] + NADP+ | cytosol | 2.3.1.85, 2.3.1.86, 1.1.1.100 | FASN | 11750882, 4452359, 6137188, 7567999, 7834997, 8962082
MAR02154 | (R)-3-hydroxybutanoyl-[ACP] → but-2-enoyl-[ACP] + H2O | cytosol | 2.3.1.85, 4.2.1.59 | FASN | 6137188, 8962082
MAR02155 | but-2-enoyl-[ACP] + H+ + NADPH → butyryl-[ACP] + NADP+ | cytosol | 2.1.3.85, 1.3.1.39 | PECR or MECR or FASN | -
MAR02156 | butyryl-[ACP] + H+ + malonyl-[ACP] → [ACP] + 3-oxohexanoyl-[ACP] + CO2 | cytosol | 2.3.1.85, 2.3.1.41, 2.3.1.179 | OXSM or FASN | 11750882, 4452359, 6137188, 7567999, 7834997, 8962082
MAR02157 | 3-oxohexanoyl-[ACP] + H+ + NADPH → D-3-hydroxyhexanoyl-[ACP] + NADP+ | cytosol | 2.3.1.85, 2.3.1.86, 1.1.1.100 | FASN | 11750882, 4452359, 6137188, 7567999, 7834997, 8962082
MAR02158 | D-3-hydroxyhexanoyl-[ACP] → (2E)-hexenoyl-[ACP] + H2O | cytosol | 2.3.1.85, 4.2.1.59 | FASN | 7567999
MAR02159 | (2E)-hexenoyl-[ACP] + H+ + NADPH → hexanoyl-[ACP] + NADP+ | cytosol | 2.3.1.85, 1.3.1.39 | FASN | 7567999
MAR02160 | H+ + hexanoyl-[ACP] + malonyl-[ACP] → [ACP] + 3-oxooctanoyl-[ACP] + CO2 | cytosol | 2.3.1.85, 2.3.1.41, 2.3.1.179 | OXSM or FASN | 11750882, 4452359, 6137188, 7567999, 7834997, 8962082
MAR02161 | 3-oxooctanoyl-[ACP] + H+ + NADPH → (R)-3-hydroxyoctanoyl-[ACP] + NADP+ | cytosol | 2.3.1.85, 2.3.1.86, 1.1.1.100 | FASN | 11750882, 4452359, 6137188, 7567999, 7834997, 8962082
MAR02162 | (R)-3-hydroxyoctanoyl-[ACP] → (2E)-octenoyl-[ACP] + H2O | cytosol | 2.3.1.85, 4.2.1.59 | FASN | 7567999
MAR02163 | (2E)-octenoyl-[ACP] + H+ + NADPH → NADP+ + octanoyl-[ACP] | cytosol | 2.3.1.85, 1.3.1.39 | FASN | 7567999
MAR02164 | H+ + malonyl-[ACP] + octanoyl-[ACP] → [ACP] + 3-oxodecanoyl-[ACP] + CO2 | cytosol | 2.3.1.85, 2.3.1.41, 2.3.1.179 | OXSM or FASN | 11750882, 4452359, 6137188, 7567999, 7834997, 8962082
MAR02165 | 3-oxodecanoyl-[ACP] + H+ + NADPH → (R)-3-hydroxydecanoyl-[ACP] + NADP+ | cytosol | 2.3.1.85, 2.3.1.86, 1.1.1.100 | FASN | 11750882, 4452359, 6137188, 7567999, 7834997, 8962082
MAR02166 | (R)-3-hydroxydecanoyl-[ACP] → (2E)-decenoyl-[ACP] + H2O | cytosol | 2.3.1.85, 4.2.1.59 | FASN | 7567999
MAR02167 | (2E)-decenoyl-[ACP] + H+ + NADPH → decanoyl-[ACP] + NADP+ | cytosol | 2.3.1.85, 1.3.1.39 | FASN | 7567999
MAR02168 | decanoyl-[ACP] + H+ + malonyl-[ACP] → [ACP] + 3-oxododecanoyl-[ACP] + CO2 | cytosol | 2.3.1.85, 2.3.1.41, 2.3.1.179 | OXSM or FASN | 11750882, 4452359, 6137188, 7567999, 7834997, 8962082
MAR02169 | 3-oxododecanoyl-[ACP] + H+ + NADPH → D-3-hydroxydodecanoyl-[ACP] + NADP+ | cytosol | 2.3.1.85, 2.3.1.86, 1.1.1.100 | FASN | 11750882, 4452359, 6137188, 7567999, 7834997, 8962082
MAR02170 | D-3-hydroxydodecanoyl-[ACP] → (2E)-dodecenoyl-[ACP] + H2O | cytosol | 2.3.1.85, 4.2.1.59 | FASN | 7567999
MAR02171 | (2E)-dodecenoyl-[ACP] + H+ + NADPH → dodecanoyl-[ACP] + NADP+ | cytosol | 2.3.1.85, 1.3.1.39 | FASN | 7567999
MAR02173 | dodecanoyl-[ACP] + H+ + malonyl-[ACP] → [ACP] + 3-oxotetradecanoyl-[ACP] + CO2 | cytosol | 2.3.1.85, 2.3.1.41, 2.3.1.179 | OXSM or FASN | 11750882, 4452359, 6137188, 7567999, 7834997, 8962082
MAR02174 | 3-oxotetradecanoyl-[ACP] + H+ + NADPH → HMA + NADP+ | cytosol | 2.3.1.85, 2.3.1.86, 1.1.1.100 | FASN | 11750882, 4452359, 6137188, 7567999, 7834997, 8962082
MAR02175 | HMA → (2E)-tetradecenoyl-[ACP] + H2O | cytosol | 2.3.1.85, 4.2.1.59 | FASN | 7567999
MAR02176 | (2E)-tetradecenoyl-[ACP] + H+ + NADPH → NADP+ + tetradecanoyl-[ACP] | cytosol | 2.3.1.85, 1.3.1.39 | FASN | 7567999
MAR02178 | H+ + malonyl-[ACP] + tetradecanoyl-[ACP] → [ACP] + 3-oxohexadecanoyl-[ACP] + CO2 | cytosol | 2.3.1.85, 2.3.1.41, 2.3.1.179 | OXSM or FASN | 11750882, 4452359, 6137188, 7567999, 7834997, 8962082
MAR02179 | 3-oxohexadecanoyl-[ACP] + H+ + NADPH → (R)-3-hydroxypalmitoyl-[ACP] + NADP+ | cytosol | 2.3.1.85, 2.3.1.86, 1.1.1.100 | FASN | 11750882, 4452359, 6137188, 7567999, 7834997, 8962082
MAR02180 | (R)-3-hydroxypalmitoyl-[ACP] → (2E)-hexadecenoyl-[ACP] + H2O | cytosol | 2.3.1.85, 4.2.1.59 | FASN | 7567999
MAR02181 | (2E)-hexadecenoyl-[ACP] + H+ + NADPH → hexadecanoyl-[ACP] + NADP+ | cytosol | 2.3.1.85, 1.3.1.39 | FASN | 7567999
MAR04156 | acetyl-CoA + ATP + HCO3- → ADP + H+ + malonyl-CoA + Pi | cytosol | 6.4.1.2 | ACACB or ACACA | 7732023, 16854592, 18455495, 10677481, 16721829, 17126822, 235695, 24055, 6116153, 6116159, 6116163, 6138355, 7732023, 9099716
MAR04295 | acetyl-CoA + ATP + HCO3- → ADP + H+ + malonyl-CoA + Pi | mitochondria | 6.4.1.2 | ACACB | 10677481, 16721829, 17126822, 235695, 24055, 6116153, 6116159, 6116163, 6138355, 7732023, 9099716